# RNA polymerase - Curtobacterium sp. MR_MD2014
KEGG pathway cum03020
Organism: Curtobacterium sp. MR_MD2014 (Prokaryotes > Bacteria > Actinomycetota > Curtobacterium)
Derived from the reference map by orthology, which does not show that the pathway is active here.
Class: Genetic Information Processing > Transcription

Genes
NI26_15150: DNA-directed RNA polymerase subunit beta [K03043; EC 2.7.7.6]
NI26_15145: DNA-directed RNA polymerase subunit beta' [K03046; EC 2.7.7.6]
NI26_14895: DNA-directed RNA polymerase subunit alpha [K03040; EC 2.7.7.6]
NI26_08770: DNA-directed RNA polymerase subunit omega [K03060; EC 2.7.7.6]
